Lipids in an organism or community that the file does not name
Subsystem of SRR9220424.asm1 (Gibbons-Lab/2021_microbiome_course_data), a genome-scale metabolic model of an organism or community that the file does not name. It holds 3 reactions and 4 genes.
The model file names no subsystems; reactions are grouped by the subsystem or pathway that their identifiers have in BiGG, VMH, KEGG or MetaCyc, so a group may be only a fragment of its pathway.

- 2-Methylprop-2-enoyl-CoA + H2O + H+ ⇌ S 3 Hydroxyisobutyryl CoA C25H38N7O18P3S in the cytosol. Enoyl CoA hydratase  bacterial (EC 4.2.1.17), no gene assigned.
- 3-Hydroxy-2-methylpropanoate + NAD+ → H+ + S Methylmalonate semialdehyde + NADH in the cytosol. 3 hydroxyacyl CoA dehydrogenase, no gene assigned.
- Acetyl-CoA + 17 H+ + 6 Malonyl CoA + 12 NADPH → 6 CO2 + 7 CoA + 5 H2O + 12 NADP+ + Tetradecanoate (n-C14:0) in the cytosol. B-ketoacyl synthetase (n-C14:0) (EC 2.3.1.41), encoded by (k79_240_34 and k79_240_35 and k79_240_36) or (k79_240_32 and k79_240_34 and k79_240_35 and k79_240_36).

Genes: k79_240_34, k79_240_35, k79_240_36, k79_240_32